One subsystem of LPL_RA1 (Devlin-Moyer/macaw), a genome-scale metabolic model of Lactiplantibacillus plantarum WCFS1: 6 reactions and 7 genes.

1. Formaldehyde:NAD+ oxidoreductase, EC 1.2.1.46
   H2O + NAD+ + Formaldehyde ⇌ NADH + Formate + H+  (system)
   Genes: lp_2873 or lp_1665

2. trans-3-Chloro-2-propene-1-ol:NAD+ oxidoreductase, EC 1.1.1.1
   NAD+ + trans-3-Chloro-2-propene-1-ol ⇌ NADH + H+ + trans-3-Chloroallyl aldehyde  (system)
   Genes: lp_1665 or lp_0082 or lp_3051 or lp_3662 or lp_0329

3. rxn03552, EC 1.2.1.3
   H2O + trans-3-Chloroallyl aldehyde ⇌ 2 H+ + trans-3-Chloroacrylic acid  (system)
   Genes: lp_0047

4. cis-3-chloro-2-propene-1-ol:NAD+ oxidoreductase, EC 1.1.1.1
   NAD+ + cis-3-Chloro-2-propene-1-ol ⇌ NADH + H+ + cis-3-Chloroallyl aldehyde  (system)
   Genes: lp_1665 or lp_0082 or lp_3051 or lp_3662 or lp_0329

5. rxn06890, EC 1.2.1.3
   H2O + cis-3-Chloroallyl aldehyde ⇌ 2 H+ + cis-3-Chloroacrylic acid  (system)
   Genes: lp_0047

6. Chloroacetaldehyde:NAD+ oxidoreductase, EC 1.2.1.3
   H2O + NAD+ + Chloroacetaldehyde ⇌ NADH + H+ + Chloroacetic acid  (system)
   Genes: lp_0047

Subsystem: Chloroalkane and chloroalkene degradation